Purine synthesis in Acinetobacter lwoffii NCTC 5866
Subsystem of AGORA2 Acinetobacter lwoffii NCTC 5866, a genome-scale metabolic model of Acinetobacter lwoffii NCTC 5866, version 2.01. It holds 12 reactions and 14 genes.

reaction | equation | compartment | EC | gene rule | PMID
ADSL1r: adenylsuccinate lyase | N6-(1,2-Dicarboxyethyl)-AMP ⇌ AMP + Fumarate | cytosol | 4.3.2.2 | (purB or P800_RS02610) or (purB or P800_RS02610) | -
ADSL2r: adenylosuccinate lyase | (S)-2-[5-Amino-1-(5-phospho-D-ribosyl)imidazole-4-carboxamido]succinate ⇌ 5-Amino-1-(5-Phospho-D-ribosyl)imidazole-4-carboxamide + Fumarate | cytosol | 4.3.2.2 | (P800_RS02610 or purB) or (P800_RS02610 or purB) | -
AICART: Phosphoribosylaminoimidazolecarboxamide Formyltransferase | 10-Formyltetrahydrofolate + 5-Amino-1-(5-Phospho-D-ribosyl)imidazole-4-carboxamide ⇌ 5-Formamido-1-(5-phospho-D-ribosyl)imidazole-4-carboxamide + 5,6,7,8-Tetrahydrofolate | cytosol | 2.1.2.3 | 981327.3.1931_12.peg | -
IMPC: IMP Cyclohydrolase | H2O + IMP ⇌ 5-Formamido-1-(5-phospho-D-ribosyl)imidazole-4-carboxamide | cytosol | 2.1.2.3, 3.5.4.10 | 981327.3.1931_12.peg | -
GLUPRT: Glutamine Phosphoribosyldiphosphate Amidotransferase | L-glutamine + H2O + 5-Phospho-alpha-D-ribose 1-diphosphate → L-glutamate + Diphosphate + 5-Phospho-beta-D-ribosylamine | cytosol | 2.4.2.14 | 981327.3.1251.peg | -
PRAGS: phosphoribosylglycinamide synthetase | ATP + Glycine + 5-Phospho-beta-D-ribosylamine → ADP + N1-(5-Phospho-D-ribosyl)glycinamide + H+ + phosphate | cytosol | 6.3.4.13 | 981327.3.1930.peg | -
GARFTi: phosphoribosylglycinamide formyltransferase, irreversible | 10-Formyltetrahydrofolate + N1-(5-Phospho-D-ribosyl)glycinamide → N2-Formyl-N1-(5-phospho-D-ribosyl)glycinamide + H+ + 5,6,7,8-Tetrahydrofolate | cytosol | 2.1.2.2 | 981327.3.155_3.peg or 981327.3.2382_4.peg | -
PRFGS: Phosphoribosylformylglycinamidine Synthase | ATP + N2-Formyl-N1-(5-phospho-D-ribosyl)glycinamide + L-glutamine + H2O → ADP + 2-(Formamido)-N1-(5-phospho-D-ribosyl)acetamidine + L-glutamate + H+ + phosphate | cytosol | 6.3.5.3 | 981327.3.128_5_6.peg or 981327.3.128_5_6.peg | -
PRAIS: phosphoribosylaminoimidazole synthase | ATP + 2-(Formamido)-N1-(5-phospho-D-ribosyl)acetamidine → ADP + 5-amino-1-(5-phospho-D-ribosyl)imidazole + 2 H+ + phosphate | cytosol | 6.3.3.1 | 981327.3.154_8.peg | -
AIRC4: Phosphoribosylaminoimidazole carboxylase | 5-amino-1-(5-phospho-D-ribosyl)imidazole + ATP + Bicarbonate → 5-amino-1-(5-phospho-D-ribosyl)imidazole-4-carboxylate + ADP + H+ + phosphate | cytosol | 4.1.1.21 | 981327.3.1877_22.peg or 981327.3.1878_9.peg | -
PRASCSi: phosphoribosylaminoimidazolesuccinocarboxamide synthase | 5-amino-1-(5-phospho-D-ribosyl)imidazole-4-carboxylate + L-aspartate + ATP → (S)-2-[5-Amino-1-(5-phospho-D-ribosyl)imidazole-4-carboxamido]succinate + ADP + H+ + phosphate | cytosol | 6.3.2.6 | 981327.3.2721_10.peg | -
GART: GAR transformylase-T | ATP + Formate + N1-(5-Phospho-D-ribosyl)glycinamide → ADP + N2-Formyl-N1-(5-phospho-D-ribosyl)glycinamide + H+ + phosphate | cytosol | 2.1.2.- | WP_004645529.1 or P800_RS07015 | -